One subsystem of Unified Creole Potato Metabolic Model (oquinterol/GEMs-Phureja-Creole), a genome-scale metabolic model of an organism or community that the file does not name: 3 reactions.
The model file names no subsystems; reactions are grouped by the subsystem or pathway that their identifiers have in BiGG, VMH, KEGG or MetaCyc, so a group may be only a fragment of its pathway.

- Phosphoenolpyruvate [cytosol] ⇌ Phosphoenolpyruvate [d0]. Transport of phopshoenolpyruvate, no gene assigned.
- Phosphoenolpyruvate [cytosol] ⇌ Phosphoenolpyruvate [m0]. Transport of phopshoenolpyruvate, no gene assigned.
- Phosphoenolpyruvate [cytosol] ⇌ Phosphoenolpyruvate [compartment x0]. Transport of phopshoenolpyruvate, no gene assigned.

Subsystem: C4 photosynthetic carbon assimilation cycle, PEPCK type